KBase model GCF_000265465.1: Glutathione metabolism
Organism: Ornithobacterium rhinotracheale DSM 15997
3 reactions and 3 genes.
The model file names no subsystems; reactions are grouped by the subsystem or pathway that their identifiers have in BiGG, VMH, KEGG or MetaCyc, so a group may be only a fragment of its pathway.

reaction | equation | compartment | EC | gene rule | PMID
L-cysteinylglycine dipeptidase | H2O + Cys-Gly <=> Glycine + L-Cysteine | cytosol | 3.4.11.1, 3.4.11.2, 3.4.11.23 | map [ORNRH_RS09000] or ORNRH_RS03960 | -
glutathione gamma-glutamylaminopeptidase | L-Glutamate + Cys-Gly => H2O + GSH | cytosol | 2.3.2.2, 3.4.19.13 | - | -
Glutathione:hydrogen-peroxide oxidoreductase | H2O2 + 2 GSH => 2 H2O + Oxidized glutathione | cytosol | 1.11.1.9 | ORNRH_RS01320 | -

Genes: map, ORNRH_RS03960, ORNRH_RS01320